Lactobacillus casei T71499 (Tjmoutinho/Lactobacillus): Galactose metabolism
Organism: Lacticaseibacillus casei T71499
16 reactions and 20 genes.
The model file names no subsystems; reactions are grouped by the subsystem or pathway that their identifiers have in BiGG, VMH, KEGG or MetaCyc, so a group may be only a fragment of its pathway.

reaction | equation | compartment | EC | gene rule | PMID
rxn00214_c: UDPglucose 4-epimerase | UDP-glucose ⇌ UDP-galactose | cytosol | 5.1.3.2 | 1051658_._3_._peg_._2041 or 1051658_._3_._peg_._725 | -
rxn00358_c: UDP-D-galactopyranose furanomutase | UDP-galactose ⇌ UDP-D-galacto-1,4-furanose | cytosol | 5.4.99.9 | 1051658_._3_._peg_._2386 | -
rxn00355_c: UTP:alpha-D-galactose-1-phosphate uridylyltransferase | UTP + D-Galactose 1-phosphate ⇌ PPi + UDP-galactose | cytosol | 2.7.7.10 | 1051658_._3_._peg_._726 | -
rxn02596_c: a-galactosidase (stachyose) | H2O + Stachyose → Galactose + Melitose | cytosol | 3.2.1.22 | 1051658_._3_._peg_._1069 or 1051658_._3_._peg_._2094 | -
rxn00817_c: melibiose galactohydrolase | H2O + Melibiose ⇌ D-Glucose + Galactose | cytosol | 3.2.1.22 | 1051658_._3_._peg_._1069 or 1051658_._3_._peg_._2094 | -
rxn00808_c: ATP:D-galactose 1-phosphotransferase | ATP + Galactose ⇌ ADP + H+ + D-Galactose 1-phosphate | cytosol | 2.7.1.6 | 1051658_._3_._peg_._724 | -
rxn00818_c: Raffinose galactohydrolase | H2O + Melitose → Sucrose + Galactose | cytosol | 3.2.1.22 | 1051658_._3_._peg_._1069 or 1051658_._3_._peg_._2094 | -
rxn00575_c: sucrose glucohydrolase | H2O + Sucrose → D-Glucose + D-Fructose | cytosol | 3.2.1.10, 3.2.1.20, 3.2.1.48 | 1051658_._3_._peg_._1009 or (1051658_._3_._peg_._1902 or 1051658_._3_._peg_._2796) | -
rxn02332_c: Lactose 6-phosphate 6-phosphogalactohydrolase | H2O + Lactose-6-phosphate → beta-D-Glucose + 6-Phospho-D-galactose | cytosol | 3.2.1.85 | 1051658_._3_._peg_._423 | -
rxn02318_c: D-Galactose 6-phosphate ketol-isomerase | 6-Phospho-D-galactose ⇌ D-Tagatose 6-phosphate | cytosol | 5.3.1.26 | 1051658_._3_._peg_._739 or 1051658_._3_._peg_._738 | -
rxn02316_c: UTP:D-Tagatose 6-phosphate 1-phosphotransferase | UTP + D-Tagatose 6-phosphate ⇌ UDP + H+ + D-Tagatose 1,6-biphosphate | cytosol | 2.7.1.11 | 1051658_._3_._peg_._1239 | -
rxn02315_c: CTP:D-Tagatose 6-phosphate 1-phosphotransferase | CTP + D-Tagatose 6-phosphate ⇌ H+ + CDP + D-Tagatose 1,6-biphosphate | cytosol | 2.7.1.11 | 1051658_._3_._peg_._1239 | -
rxn02314_c: ATP:D-tagatose-6-phosphate 1-phosphotransferase | ATP + D-Tagatose 6-phosphate ⇌ ADP + H+ + D-Tagatose 1,6-biphosphate | cytosol | 2.7.1.11, 2.7.1.144, 2.7.1.56 | ((1051658_._3_._peg_._2685 or 1051658_._3_._peg_._736) and 1051658_._3_._peg_._1377) or 1051658_._3_._peg_._1391 or 1051658_._3_._peg_._1239 or 1051658_._3_._peg_._724 | -
rxn02317_c: ITP:D-Tagatose 6-phosphate 1-phosphotransferase | ITP + D-Tagatose 6-phosphate ⇌ H+ + IDP + D-Tagatose 1,6-biphosphate | cytosol | 2.7.1.11 | 1051658_._3_._peg_._1239 | -
rxn00787_c: D-tagatose 1,6-bisphosphate D-glyceraldehyde-3-phosphate-lyase (glycerone-phosphate-forming) | D-Tagatose 1,6-biphosphate ⇌ Glycerone-phosphate + Glyceraldehyde3-phosphate | cytosol | 4.1.2.40 | 1051658_._3_._peg_._2626 or 1051658_._3_._peg_._737 | -
rxn03838_c: rxn03838 | H2O + Manninotriose → Galactose + Melibiose | cytosol | 3.2.1.22 | 1051658_._3_._peg_._1069 or 1051658_._3_._peg_._2094 | -